Skeletal Muscle ['T3(81360)'] (ACabbia/tissueModels-distance): Fatty acid activation
Organism: an organism or community that the file does not name
28 reactions and 8 genes.
The model file names no subsystems; reactions are grouped by the subsystem or pathway that their identifiers have in BiGG, VMH, KEGG or MetaCyc, so a group may be only a fragment of its pathway.

1. fatty-acid--CoA ligase
   ATP(4-) + coenzyme A(4-) + pentadecanoic acid <-> AMP(2-) + diphosphate(3-) + pentadecanoyl Coenzyme A  (cytoplasm)
   Genes: HGNC:3571 or HGNC:3569 or HGNC:3570 or HGNC:3570 or HGNC:16496 or HGNC:16496

2. fatty-acid--CoA ligase
   ATP(4-) + coenzyme A(4-) + margarate <-> AMP(2-) + heptadecanoyl coa + diphosphate(3-)  (cytoplasm)
   Genes: HGNC:3571 or HGNC:3569 or HGNC:3570 or HGNC:3570 or HGNC:16496 or HGNC:16496

3. fatty-acid--CoA ligase
   ATP(4-) + coenzyme A(4-) + trans-vaccenate <-> AMP(2-) + (11E)-octadecenoyl-CoA(4-) + diphosphate(3-)  (cytoplasm)
   Genes: HGNC:3569

4. fatty-acid--CoA ligase
   ATP(4-) + coenzyme A(4-) + elaidate <-> AMP(2-) + trans-2-octadecenoyl-CoA + diphosphate(3-)  (cytoplasm)
   Genes: HGNC:3569

5. fatty-acid--CoA ligase, EC 6.2.1.3
   ATP(4-) + coenzyme A(4-) + linoleate <-> AMP(2-) + linoleoyl-CoA + diphosphate(3-)  (cytoplasm)
   Genes: HGNC:24174 or HGNC:3569 or HGNC:3570 or HGNC:3571

6. fatty-acid--CoA ligase
   ATP(4-) + coenzyme A(4-) + linoelaidic acid (all trans C18:2) <-> AMP(2-) + linoelaidyl coenzyme A + diphosphate(3-)  (cytoplasm)
   Genes: HGNC:3569

7. fatty-acid--CoA ligase
   ATP(4-) + coenzyme A(4-) + gamma-linolenate <-> AMP(2-) + gamma-linolenoyl-CoA(4-) + diphosphate(3-)  (cytoplasm)
   Genes: HGNC:16496 or HGNC:16526 or HGNC:24174 or HGNC:3569 or HGNC:3570 or HGNC:3571

8. fatty-acid--CoA ligase, EC 6.2.1.3
   ATP(4-) + coenzyme A(4-) + alpha-linolenate <-> AMP(2-) + alpha-linolenoyl-CoA + diphosphate(3-)  (cytoplasm)
   Genes: HGNC:3569

9. fatty-acid--CoA ligase
   ATP(4-) + coenzyme A(4-) + all-cis-octadeca-6,9,12,15-tetraenoic acid <-> AMP(2-) + diphosphate(3-) + (6Z,9Z,12Z,15Z)-octadecatetraenoyl-CoA(4-)  (cytoplasm)
   Genes: HGNC:3569

10. fatty-acid--CoA ligase
   ATP(4-) + coenzyme A(4-) + all-cis-icosa-8,11,14-trienoate <-> AMP(2-) + all-cis-icosa-8,11,14-trienoyl-CoA + diphosphate(3-)  (cytoplasm)
   Genes: HGNC:3569

11. fatty-acid--CoA ligase
   ATP(4-) + coenzyme A(4-) + icosatetraenoic acid <-> AMP(2-) + (8Z,11Z,14Z,17Z)-icosatetraenoyl-CoA(4-) + diphosphate(3-)  (cytoplasm)
   Genes: HGNC:3569

12. fatty-acid--CoA ligase
   ATP(4-) + coenzyme A(4-) + all-cis-5,8,11,14,17-icosapentaenoate <-> AMP(2-) + diphosphate(3-) + (5Z,8Z,11Z,14Z,17Z)-icosapentaenoyl-CoA(4-)  (cytoplasm)
   Genes: HGNC:3569 or HGNC:16496

13. fatty-acid--CoA ligase, EC 6.2.1.24
   ATP(4-) + coenzyme A(4-) + phytanate <-> AMP(2-) + phytanoyl-CoA(4-) + diphosphate(3-)  (cytoplasm)
   Genes: HGNC:10996

14. fatty-acid--CoA ligase
   all-cis-docosa-7,10,13,16-tetraenoic acid + ATP(4-) + coenzyme A(4-) <-> (7Z,10Z,13Z,16Z)-docosatetraenoyl-CoA(4-) + AMP(2-) + diphosphate(3-)  (cytoplasm)
   Genes: HGNC:3569

15. fatty-acid--CoA ligase
   ATP(4-) + coenzyme A(4-) + (4Z,7Z,10Z,13Z,16Z)-docosa-4,7,10,13,16-pentaenoic acid <-> AMP(2-) + docosa-4,7,10,13,16-pentaenoyl coenzyme A + diphosphate(3-)  (cytoplasm)
   Genes: HGNC:3569

16. fatty-acid--CoA ligase
   ATP(4-) + (7Z,10Z,13Z,16Z,19Z)-docosapentaenoic acid + coenzyme A(4-) <-> AMP(2-) + (7Z,10Z,13Z,16Z,19Z)-docosapentaenoyl-CoA(4-) + diphosphate(3-)  (cytoplasm)
   Genes: HGNC:3569

17. fatty-acid--CoA ligase
   ATP(4-) + coenzyme A(4-) + tetracosatetraenoic acid n-6 <-> AMP(2-) + diphosphate(3-) + tetracosatetraenoyl coenzyme A  (cytoplasm)
   Genes: HGNC:3569

18. fatty-acid--CoA ligase
   ATP(4-) + coenzyme A(4-) + tetracosapentaenoic acid, n-6 <-> AMP(2-) + diphosphate(3-) + (6Z,9Z,12Z,15Z,18Z)-tetracosapentaenoyl-CoA(4-)  (cytoplasm)
   Genes: HGNC:3569 or HGNC:16496

19. fatty-acid--CoA ligase
   ATP(4-) + coenzyme A(4-) + (6Z,9Z,12Z,15Z,18Z)-tetracosapentaenoate <-> AMP(2-) + diphosphate(3-) + (6Z,9Z,12Z,15Z,18Z)-tetracosapentaenoyl-CoA  (cytoplasm)
   Genes: HGNC:3569

20. fatty-acid--CoA ligase
   ATP(4-) + coenzyme A(4-) + (6Z,9Z,12Z,15Z,18Z,21Z)-tetracosahexaenoate <-> AMP(2-) + diphosphate(3-) + (6Z,9Z,12Z,15Z,18Z,21Z)-tetracosahexaenoyl-CoA(4-)  (cytoplasm)
   Genes: HGNC:3569 or HGNC:16496

21. fatty-acid--CoA ligase (n-C26:0)
   ATP(4-) + coenzyme A(4-) + cerotate <-> AMP(2-) + hexacosanoyl-CoA(4-) + diphosphate(3-)  (cytoplasm)
   Genes: HGNC:3569

22. fatty-acid--CoA ligase (hexadecenoate)
   ATP(4-) + coenzyme A(4-) + palmitoleate -> AMP(2-) + (E)-hexadec-2-enoyl-CoA(4-) + diphosphate(3-)  (cytoplasm)
   Genes: HGNC:24174 or HGNC:3569

23. fatty-acid--CoA ligase
   ATP(4-) + coenzyme A(4-) + pristanic acid -> AMP(2-) + diphosphate(3-) + pristanoyl-CoA  (cytoplasm)
   Genes: HGNC:10996

24. fatty-acid--CoA ligase (arachidate, n-C20:0)
   arachidate + ATP(4-) + coenzyme A(4-) -> AMP(2-) + icosanoyl-CoA + diphosphate(3-)  (cytoplasm)
   Genes: HGNC:3569

25. fatty-acid--CoA ligase, EC 6.2.1.15
   arachidonate + ATP(4-) + coenzyme A(4-) -> AMP(2-) + arachidonoyl-CoA(4-) + diphosphate(3-)  (cytoplasm)
   Genes: HGNC:3570 or HGNC:3570 or HGNC:3569 or HGNC:3571 or HGNC:3571 or HGNC:16496 or HGNC:16496

26. fatty-acid--CoA ligase
   ATP(4-) + coenzyme A(4-) + lignocerate -> AMP(2-) + diphosphate(3-) + tetracosanoyl-CoA(4-)  (cytoplasm)
   Genes: HGNC:3569

27. fatty-acid--CoA ligase
   ATP(4-) + coenzyme A(4-) + (15Z)-tetracosenoate -> AMP(2-) + (15Z)-tetracosenoyl-CoA(4-) + diphosphate(3-)  (cytoplasm)
   Genes: HGNC:3569

28. fatty-acid--CoA ligase (butanoate, n-C4:0), mitochondrial, EC 6.2.1.2
   ATP(4-) + butyrate + coenzyme A(4-) -> AMP(2-) + butyryl-CoA(4-) + diphosphate(3-)  (mitochondrion)
   Genes: HGNC:18049

Genes: HGNC:3571, HGNC:3569, HGNC:3570, HGNC:16496, HGNC:24174, HGNC:16526, HGNC:10996, HGNC:18049